Histidine metabolism in Synechococcus elongatus PCC 7942 = FACHB-805
Subsystem of iMS837_LA_annotated (SBGlab/GEM-Synechococcus-elongatus-PCC-7942-iMS837), a genome-scale metabolic model of Synechococcus elongatus PCC 7942 = FACHB-805. It holds 10 reactions and 9 genes.
The model file names no subsystems; reactions are grouped by the subsystem or pathway that their identifiers have in BiGG, VMH, KEGG or MetaCyc, so a group may be only a fragment of its pathway.

- H2O + L-Histidinol phosphate => L-Histidinol + Orthophosphate in the cytosol. Histidinol-phosphatase (EC 3.1.3.15), no gene assigned.
- L-Histidinol + NAD+ => H+ + L-histidinal + NADH in the cytosol. Histidinol dehydrogenase step (Histidinal forming), encoded by Synpcc7942_1519.
- H2O + L-histidinal + NAD+ => 2 H+ + L-Histidine + NADH in the cytosol. Histidinol dehydrogenase (histidine forming), encoded by Synpcc7942_1519.
- ATP + D-Ribose 5-phosphate <=> AMP + H+ + 5-Phospho-alpha-D-ribose 1-diphosphate in the cytosol. Phosphoribosylpyrophosphate synthetase (EC 2.7.6.1), encoded by Synpcc7942_2113.
- ATP + 5-Phospho-alpha-D-ribose 1-diphosphate => Diphosphate + 1-(5-Phospho-D-ribosyl)-ATP in the cytosol. ATP phosphoribosyltransferase (EC 2.4.2.17), encoded by Synpcc7942_0783 and Synpcc7942_0813.
- H2O + 1-(5-Phospho-D-ribosyl)-ATP => H+ + Diphosphate + Phosphoribosyl-AMP in the cytosol. Phosphoribosyl-ATP pyrophosphatase (EC 3.6.1.31), encoded by Synpcc7942_1995.
- H2O + Phosphoribosyl-AMP => 5-(5-Phospho-D-ribosylaminoformimino)-1-(5-phosphoribosyl)-imidazole-4-carboxamide in the cytosol. Phosphoribosyl-AMP cyclohydrolase (EC 3.5.4.19), encoded by Synpcc7942_1995.
- 5-(5-Phospho-D-ribosylaminoformimino)-1-(5-phosphoribosyl)-imidazole-4-carboxamide => N-(5'-Phospho-D-1'-ribulosylformimino)-5-amino-1-(5''-phospho-D-ribosyl)-4-imidazolecarboxamide in the cytosol. 1-(5-phosphoribosyl)-5-[(5-phosphoribosylamino)methylideneamino)imidazole-4-carboxamide isomerase (EC 5.3.1.16), encoded by Synpcc7942_1829.
- L-Glutamine + N-(5'-Phospho-D-1'-ribulosylformimino)-5-amino-1-(5''-phospho-D-ribosyl)-4-imidazolecarboxamide => 1-(5'-Phosphoribosyl)-5-amino-4-imidazolecarboxamide + D-erythro-1-(Imidazol-4-yl)glycerol 3-phosphate + L-Glutamate + H+ in the cytosol. Imidazole-glycerol-3-phosphate synthase (EC 2.4.2.-, 4.1.3.-, 4.3.2.), encoded by Synpcc7942_2087 and Synpcc7942_1481.
- D-erythro-1-(Imidazol-4-yl)glycerol 3-phosphate => H2O + 3-(Imidazol-4-yl)-2-oxopropyl phosphate in the cytosol. Imidazoleglycerol-phosphate dehydratase (EC 4.2.1.19), encoded by Synpcc7942_0125.

Genes: Synpcc7942_1519, Synpcc7942_0125, Synpcc7942_1995, Synpcc7942_0783, Synpcc7942_0813, Synpcc7942_2113, Synpcc7942_1829, Synpcc7942_2087, Synpcc7942_1481